One subsystem of AGORA2 Cutibacterium acnes HL027PA1, a genome-scale metabolic model of Cutibacterium acnes HL027PA1, version 2.01: 6 reactions and 9 genes.

- S-Alkyl-L-cysteine S-oxide <=> 2-aminoacrylic acid + Alkyl sulfenate in the cytosol. S-Alkyl-L-cysteine S-oxide alkyl-sulfenate-lyase, encoded by WP_002520374.1.
- 2 Aryl thiol + Hydroperoxide <=> H2O + alcohol + Oxidized thiol-containing reductant (R-S-S-R) in the cytosol. thiol-containing-reductant:hydroperoxide oxidoreductase, encoded by WP_002515818.1 or WP_002524846.1 or WP_002514430.1.
- Acetoacetate + Coenzyme M + NADP+ <=> CO2 + NADPH + 2-(2-Oxopropylthio)ethanesulfonate in the cytosol. 2-mercaptoethanesulfonate,acetoacetate:NADP+ oxidoreductase, encoded by WP_002515813.1.
- H2O + S-Methyl-3-phospho-1-thio-D-glycerate <=> H+ + S-Methyl-1-thio-D-glycerate + phosphate in the cytosol. S-Methyl-3-phospho-1-thio-D-glycerate phosphohydrolase, encoded by HMPREF9609_RS04655.
- H+ + NADPH + Oxidized thioredoxin <=> NADP+ + Reduced thioredoxin in the cytosol. Thioredoxin reductase (EC 1.8.1.9), encoded by HMPREF9609_RS04720. MetaNetX MNXR84310.
- 2 Reduced glutathione + thiosulfate(2-) <=> Oxidized glutathione + Hydrogen sulfide + Sulfite in the cytosol. Thiosulfate thiol sulfurtransferase, encoded by WP_002524793.1 or HMPREF9609_RS05775. MetaNetX MNXR84885.

Subsystem: Sulfur metabolism